One subsystem of 171 (SBRG/bigg_models), a genome-scale metabolic model of an organism or community that the file does not name: 271 reactions and 8 genes (part 1 of 2).

1. (R)-Propane-1,2-diol transport via diffusion (extracellular to periplasm)
   (R)-Propane-1,2-diol [extracellular] <-> (R)-Propane-1,2-diol [periplasm]
   Genes: Z0302 or Z1276 or Z2333 or Z3473

2. (S)-Propane-1,2-diol transport via diffusion (extracellular to periplasm)
   (S)-Propane-1,2-diol [extracellular] <-> (S)-Propane-1,2-diol [periplasm]
   Genes: Z0302 or Z1276 or Z2333 or Z3473

3. 23cAMP transport via diffusion (extracellular to periplasm)
   2',3'-Cyclic AMP [extracellular] <-> 2',3'-Cyclic AMP [periplasm]
   Genes: Z0302 or Z1276 or Z2333 or Z3473

4. 23cCMP transport via diffusion (extracellular to periplasm)
   2',3'-Cyclic CMP [extracellular] <-> 2',3'-Cyclic CMP [periplasm]
   Genes: Z0302 or Z1276 or Z2333 or Z3473

5. 23cGMP transport via diffusion (extracellular to periplasm)
   2',3'-Cyclic GMP [extracellular] <-> 2',3'-Cyclic GMP [periplasm]
   Genes: Z0302 or Z1276 or Z2333 or Z3473

6. 23cUMP transport via diffusion (extracellular to periplasm)
   2',3'-Cyclic UMP [extracellular] <-> 2',3'-Cyclic UMP [periplasm]
   Genes: Z0302 or Z1276 or Z2333 or Z3473

7. 2,3-diaminopropionate transport via diffusion
   2,3-diaminopropionate [extracellular] <-> 2,3-diaminopropionate [periplasm]
   Genes: Z0302 or Z1276 or Z2333 or Z3473

8. Meso-2,6-Diaminoheptanedioate transport via diffusion (extracellular to periplasm)
   meso-2,6-Diaminoheptanedioate [extracellular] <-> meso-2,6-Diaminoheptanedioate [periplasm]
   Genes: Z0302 or Z1276 or Z2333 or Z3473

9. Dihydroxyphenylacetaldehyde transport via diffusion (extracellular to periplasm)
   3,4-Dihydroxyphenylacetaldehyde [extracellular] <-> 3,4-Dihydroxyphenylacetaldehyde [periplasm]
   Genes: Z0302 or Z1276 or Z2333 or Z3473

10. 3AMP transport via diffusion (extracellular to periplasm)
   3'-AMP [extracellular] <-> 3'-AMP [periplasm]
   Genes: Z0302 or Z1276 or Z2333 or Z3473

11. 3CMP transport via diffusion (extracellular to periplasm)
   3'-cmp [extracellular] <-> 3'-cmp [periplasm]
   Genes: Z0302 or Z1276 or Z2333 or Z3473

12. 3GMP transport via diffusion (extracellular to periplasm)
   3'-GMP [extracellular] <-> 3'-GMP [periplasm]
   Genes: Z1276 or Z2333 or Z3473 or Z0302

13. 3-hydroxypropionate transport via diffusion (extracellular to periplasm)
   3-Hydroxypropanoate [extracellular] <-> 3-Hydroxypropanoate [periplasm]
   Genes: Z2333 or Z1276 or Z3473 or Z0302

14. LalaDgluMdap (tripeptide) transport via diffusion (extracellular to periplasm)
   L-alanine-D-glutamate-meso-2,6-diaminoheptanedioate [extracellular] <-> L-alanine-D-glutamate-meso-2,6-diaminoheptanedioate [periplasm]
   Genes: Z0302 or Z1276 or Z2333 or Z3473

15. 3UMP transport via diffusion (extracellular to periplasm)
   3'-UMP [extracellular] <-> 3'-UMP [periplasm]
   Genes: Z0302 or Z1276 or Z2333 or Z3473

16. 4-hydroxyphenylacetaldehyde transport via diffusion (extracellular to periplasm)
   4-Hydroxyphenylacetaldehyde [extracellular] <-> 4-Hydroxyphenylacetaldehyde [periplasm]
   Genes: Z0302 or Z1276 or Z2333 or Z3473

17. LalaDgluMdapDala (pentapeptide) transport via diffusion (extracellular to periplasm)
   L-alanine-D-glutamate-meso-2,6-diaminoheptanedioate-D-alanine [extracellular] <-> L-alanine-D-glutamate-meso-2,6-diaminoheptanedioate-D-alanine [periplasm]
   Genes: Z0302 or Z1276 or Z2333 or Z3473

18. 5-Dehydro-D-gluconate transport via diffusion (extracellular to periplasm)
   5-Dehydro-D-gluconate [extracellular] <-> 5-Dehydro-D-gluconate [periplasm]
   Genes: Z0302 or Z1276 or Z3473 or Z2333

19. 5-Methylthio-D-ribose transport via proton diffusion (extracellular to periplasm)
   5-Methylthio-D-ribose [extracellular] <-> 5-Methylthio-D-ribose [periplasm]
   Genes: Z2333 or Z1276 or Z3473 or Z0302

20. 4-aminobutyrate transport via diffusion (extracellular to periplasm)
   4-Aminobutanoate [extracellular] <-> 4-Aminobutanoate [periplasm]
   Genes: Z0302 or Z1276 or Z2333 or Z3473

21. Acetoacetate transport via diffusion (extracellular to periplasm)
   Acetoacetate [extracellular] <-> Acetoacetate [periplasm]
   Genes: Z0302 or Z1276 or Z2333 or Z3473

22. Acetaldehyde transport via diffusion (extracellular to periplasm)
   Acetaldehyde [extracellular] <-> Acetaldehyde [periplasm]
   Genes: Z0302 or Z1276 or Z2333 or Z3473

23. N-acetyl-D-galactosamine 1-phosphate transport via diffusion (extracellular to periplasm)
   N-Acetyl-D-galactosamine 1-phosphate [extracellular] <-> N-Acetyl-D-galactosamine 1-phosphate [periplasm]
   Genes: Z0302 or Z1276 or Z2333 or Z3473

24. N-acetyl-D-galactosamine transport via diffusion (extracellular to periplasm)
   N-Acetyl-D-galactosamine [extracellular] <-> N-Acetyl-D-galactosamine [periplasm]
   Genes: Z0302 or Z1276 or Z2333 or Z3473

25. N-acetyl-D-glucosamine 1-phosphate transport via diffusion (extracellular to periplasm)
   N-Acetyl-D-glucosamine 1-phosphate [extracellular] <-> N-Acetyl-D-glucosamine 1-phosphate [periplasm]
   Genes: Z0302 or Z1276 or Z2333 or Z3473

26. N-Acetyl-D-glucosamine transport via diffusion (extracellular to periplasm)
   N-Acetyl-D-glucosamine [extracellular] <-> N-Acetyl-D-glucosamine [periplasm]
   Genes: Z0302 or Z1276 or Z2333 or Z3473

27. N-acetyl-D-mannosamine transport via diffusion (extracellular to periplasm)
   N-Acetyl-D-mannosamine [extracellular] <-> N-Acetyl-D-mannosamine [periplasm]
   Genes: Z0302 or Z1276 or Z2333 or Z3473

28. N-acetylmuramate transport via diffusion (extracellular to periplasm)
   N-Acetylmuramate [extracellular] -> N-Acetylmuramate [periplasm]
   Genes: Z0302 or Z1276 or Z2333 or Z3473

29. O-Acetyl-L-serine transport via diffusion (extracellular to periplasm)
   O-Acetyl-L-serine [extracellular] <-> O-Acetyl-L-serine [periplasm]
   Genes: Z2333 or Z3473 or Z0302 or Z1276

30. Acetate transport via diffusion (extracellular to periplasm)
   Acetate [extracellular] <-> Acetate [periplasm]
   Genes: Z0302 or Z1276 or Z2333 or Z3473

31. Adenine transport via diffusion (extracellular to periplasm)
   Adenine [extracellular] <-> Adenine [periplasm]
   Genes: Z0302 or Z1276 or Z2333 or Z3473

32. Agmatine transport via diffusion (extracellular to periplasm)
   Agmatine [extracellular] <-> Agmatine [periplasm]
   Genes: Z0302 or Z1276 or Z2333 or Z3473

33. Alpha-ketoglutarate transport via diffusion (extracellular to periplasm)
   2-Oxoglutarate [extracellular] <-> 2-Oxoglutarate [periplasm]
   Genes: Z0302 or Z1276 or Z2333 or Z3473

34. D-alanyl-D-alanine (DalaDala) transport via diffusion (extracellular to periplasm)
   D-Alanyl-D-alanine [extracellular] <-> D-Alanyl-D-alanine [periplasm]
   Genes: Z0302 or Z1276 or Z2333 or Z3473

35. L-alanine transport via diffusion (extracellular to periplasm)
   L-Alanine [extracellular] <-> L-Alanine [periplasm]
   Genes: Z0302 or Z1276 or Z2333 or Z3473

36. Allantoin transport via diffusion (extracellular to periplasm)
   Allantoin [extracellular] <-> Allantoin [periplasm]
   Genes: Z0302 or Z1276 or Z2333 or Z3473

37. Allose transport via diffusion (extracellular to periplasm)
   D-Allose [extracellular] <-> D-Allose [periplasm]
   Genes: Z0302 or Z1276 or Z2333 or Z3473

38. AMP transport via diffusion (extracellular to periplasm)
   AMP [extracellular] <-> AMP [periplasm]
   Genes: Z3473 or Z1276 or Z2333 or Z0302

39. GlcNAc-anhMurNAc transport via diffusion (extracellular to periplasm)
   N-Acetyl-D-glucosamine(anhydrous)N-Acetylmuramic acid [extracellular] <-> N-Acetyl-D-glucosamine(anhydrous)N-Acetylmuramic acid [periplasm]
   Genes: Z0302 or Z1276 or Z2333 or Z3473

40. Arbutin transport via diffusion (extracellular to periplasm)
   Arbutin [extracellular] -> Arbutin [periplasm]
   Genes: Z3473 or Z2333 or Z0302 or Z1276

41. L-arabinose transport via diffusion (extracellular to periplasm)
   L-Arabinose [extracellular] <-> L-Arabinose [periplasm]
   Genes: Z0302 or Z1276 or Z2333 or Z3473

42. L-arginine transport via diffusion (extracellular to periplasm)
   L-Arginine [extracellular] <-> L-Arginine [periplasm]
   Genes: Z0302 or Z1276 or Z2333 or Z3473

43. L-ascorbate transport via diffusion (extracellular to periplasm)
   L-Ascorbate [extracellular] <-> L-Ascorbate [periplasm]
   Genes: Z0302 or Z1276 or Z2333 or Z3473

44. L-asparagine transport via diffusion (extracellular to periplasm)
   L-Asparagine [extracellular] <-> L-Asparagine [periplasm]
   Genes: Z0302 or Z1276 or Z2333 or Z3473

45. Arsenite transport via diffusion (extracellular to periplasm)
   arsenite [extracellular] <-> arsenite [periplasm]
   Genes: Z0302 or Z1276 or Z2333 or Z3473

46. L-aspartate transport via diffusion (extracellular to periplasm)
   L-Aspartate [extracellular] <-> L-Aspartate [periplasm]
   Genes: Z0302 or Z1276 or Z2333 or Z3473

47. Beta-alanine transport via diffusion (extracellular to periplasm)
   beta-Alanine [extracellular] <-> beta-Alanine [periplasm]
   Genes: Z0302 or Z1276 or Z2333 or Z3473

48. Biotin transport via diffusion (extracellular to periplasm)
   Biotin [extracellular] <-> Biotin [periplasm]
   Genes: Z3473 or Z2333 or Z0302 or Z1276

49. Butanesulfonate transport via diffusion (extracellular to periplasm)
   butanesulfonate [extracellular] <-> butanesulfonate [periplasm]
   Genes: Z0302 or Z1276 or Z2333 or Z3473

50. Butyrate transport via diffusion (extracellular to periplasm)
   Butyrate (n-C4:0) [extracellular] <-> Butyrate (n-C4:0) [periplasm]
   Genes: Z0302 or Z1276 or Z2333 or Z3473

51. Calcium (Ca+2) transport via diffusion (extracellular to periplasm), EC 3.6.3.8
   Calcium [extracellular] <-> Calcium [periplasm]
   Genes: Z0302 or Z1276 or Z2333 or Z3473

52. Cadmium (Cd+2) transport via diffusion (extracellular to periplasm)
   Cadmium [extracellular] <-> Cadmium [periplasm]
   Genes: Z0302 or Z1276 or Z2333 or Z3473

53. L-Cysteinylglycine transport via diffusion (extracellular to periplasm)
   Cys-Gly [extracellular] <-> Cys-Gly [periplasm]
   Genes: Z0302 or Z1276 or Z2333 or Z3473

54. Choline transport via diffusion (extracellular to periplasm)
   Choline [extracellular] <-> Choline [periplasm]
   Genes: Z0302 or Z1276 or Z2333 or Z3473

55. Chitobiose transport via diffusion (extracellular to periplasm)
   N,N'-diacetylchitobiose [extracellular] <-> N,N'-diacetylchitobiose [periplasm]
   Genes: Z3473 or Z1276 or Z2333 or Z0302

56. Citrate transport via diffusion (extracellular to periplasm)
   Citrate [extracellular] <-> Citrate [periplasm]
   Genes: Z0302 or Z1276 or Z2333 or Z3473

57. Chloride (Cl-1) transport via diffusion (extracellular to periplasm)
   Chloride [extracellular] <-> Chloride [periplasm]
   Genes: Z0302 or Z1276 or Z2333 or Z3473

58. CMP transport via diffusion (extracellular to periplasm)
   CMP [extracellular] <-> CMP [periplasm]
   Genes: Z0302 or Z1276 or Z2333 or Z3473

59. Chloramphenicol transport via diffusion (extracellular to periplasm)
   Chloramphenicol [extracellular] <-> Chloramphenicol [periplasm]
   Genes: Z2333 or Z3473 or Z1276 or Z0302

60. CO2 transport via diffusion (extracellular to periplasm)
   CO2 [extracellular] <-> CO2 [periplasm]
   Genes: Z0302 or Z1276 or Z2333 or Z3473

61. Cobalt (Co+2) transport via diffusion (extracellular to periplasm)
   Co2+ [extracellular] <-> Co2+ [periplasm]
   Genes: Z0302 or Z1276 or Z2333 or Z3473

62. D-carnitine transport via diffusion (extracellular to periplasm)
   D-Carnitine [extracellular] <-> D-Carnitine [periplasm]
   Genes: Z2333 or Z3473 or Z1276 or Z0302

63. L-carnitine transport via diffusion (extracellular to periplasm)
   L-Carnitine [extracellular] <-> L-Carnitine [periplasm]
   Genes: Z0302 or Z1276 or Z2333 or Z3473

64. Cytosine transport via diffusion (extracellular to periplasm)
   Cytosine [extracellular] <-> Cytosine [periplasm]
   Genes: Z0302 or Z1276 or Z2333 or Z3473

65. Copper (Cu+2) transport via diffusion (extracellular to periplasm)
   Cu2+ [extracellular] <-> Cu2+ [periplasm]
   Genes: Z3473 or Z0302 or Z1276 or Z2333

66. Copper (Cu+1) transport via diffusion (extracellular to periplasm)
   Cu+ [extracellular] <-> Cu+ [periplasm]
   Genes: Z0302 or Z1276 or Z2333 or Z3473

67. Cyanide transport via diffusion (extracellular to periplasm)
   Hydrogen cyanide [extracellular] <-> Hydrogen cyanide [periplasm]
   Genes: Z0302 or Z1276 or Z2333 or Z3473

68. Cyanate transport via diffusion (extracellular to periplasm)
   Cyanate [extracellular] <-> Cyanate [periplasm]
   Genes: Z0302 or Z1276 or Z2333 or Z3473

69. D-cysteine transport via diffusion (extracellular to periplasm)
   D-Cysteine [extracellular] <-> D-Cysteine [periplasm]
   Genes: Z0302 or Z1276 or Z2333 or Z3473

70. L-cysteine transport via diffusion (extracellular to periplasm)
   L-Cysteine [extracellular] <-> L-Cysteine [periplasm]
   Genes: Z0302 or Z1276 or Z2333 or Z3473

71. Cytidine transport via diffusion (extracellular to periplasm)
   Cytidine [extracellular] <-> Cytidine [periplasm]
   Genes: Z0302 or Z1276 or Z2333 or Z3473

72. D-LACtex
   D-Lactate [extracellular] <-> D-Lactate [periplasm]
   Genes: Z0302 or Z1276 or Z2333 or Z3473

73. D-Alanine transport via diffusion (extracellular to periplasm)
   D-Alanine [extracellular] <-> D-Alanine [periplasm]
   Genes: Z0302 or Z1276 or Z2333 or Z3473

74. DAMP transport via diffusion (extracellular to periplasm)
   dAMP [extracellular] <-> dAMP [periplasm]
   Genes: Z0302 or Z1276 or Z2333 or Z3473

75. 1,5-Diaminopentane transport via diffusion (extracellular to periplasm)
   1,5-Diaminopentane [extracellular] <-> 1,5-Diaminopentane [periplasm]
   Genes: Z0302 or Z1276 or Z2333 or Z3473

76. Decanoate transport via diffusion (extracellular to periplasm)
   Decanoate (n-C10:0) [extracellular] <-> Decanoate (n-C10:0) [periplasm]
   Genes: Z0302 or Z1276 or Z2333 or Z3473

77. DCMP transport via diffusion (extracellular to periplasm)
   dCMP [extracellular] <-> dCMP [periplasm]
   Genes: Z0302 or Z1276 or Z2333 or Z3473

78. 2-dehydro-3-deoxy-D-gluconate transport via diffusion (extracellular to periplasm)
   2-Dehydro-3-deoxy-D-gluconate [extracellular] <-> 2-Dehydro-3-deoxy-D-gluconate [periplasm]
   Genes: Z1276 or Z2333 or Z3473 or Z0302

79. DGMP transport via diffusion (extracellular to periplasm)
   dGMP [extracellular] <-> dGMP [periplasm]
   Genes: Z0302 or Z1276 or Z2333 or Z3473

80. Deoxyguanosine transport via diffusion (extracellular to periplasm)
   Deoxyguanosine [extracellular] <-> Deoxyguanosine [periplasm]
   Genes: Z0302 or Z1276 or Z2333 or Z3473

81. Dihydroxyacetone transport via diffusion (extracellular to periplasm)
   Dihydroxyacetone [extracellular] <-> Dihydroxyacetone [periplasm]
   Genes: Z0302 or Z1276 or Z2333 or Z3473

82. DIMP transport via diffusion (extracellular to periplasm)
   dIMP [extracellular] <-> dIMP [periplasm]
   Genes: Z0302 or Z1276 or Z2333 or Z3473

83. Deoxyinosine transport via diffusion (extracellular to periplasm)
   Deoxyinosine [extracellular] <-> Deoxyinosine [periplasm]
   Genes: Z0302 or Z1276 or Z2333 or Z3473

84. Dimethyl sulfoxide transport via diffusion (extracellular to periplasm)
   Dimethyl sulfoxide [extracellular] <-> Dimethyl sulfoxide [periplasm]
   Genes: Z0302 or Z1276 or Z2333 or Z3473

85. Dimethyl sulfide transport via diffusion (extracellular to periplasm)
   Dimethyl sulfide [extracellular] <-> Dimethyl sulfide [periplasm]
   Genes: Z0302 or Z1276 or Z2333 or Z3473

86. Dopamine transport via diffusion (extracellular to periplasm)
   Dopamine [extracellular] <-> Dopamine [periplasm]
   Genes: Z0302 or Z1276 or Z2333 or Z3473

87. Doxorubicin transport via diffusion (extracellular to periplasm)
   doxorubicin [extracellular] <-> doxorubicin [periplasm]
   Genes: Z2333 or Z3473 or Z1276 or Z0302

88. D-serine transport via diffusion (extracellular to periplasm)
   D-Serine [extracellular] <-> D-Serine [periplasm]
   Genes: Z0302 or Z1276 or Z2333 or Z3473

89. DTMP transport via diffusion (extracellular to periplasm)
   dTMP [extracellular] <-> dTMP [periplasm]
   Genes: Z0302 or Z1276 or Z2333 or Z3473

90. DUMP transport via diffusion (extracellular to periplasm)
   dUMP [extracellular] <-> dUMP [periplasm]
   Genes: Z0302 or Z1276 or Z2333 or Z3473

91. Ethanolamine transport via diffusion (extracellular)
   Ethanolamine [extracellular] <-> Ethanolamine [periplasm]
   Genes: Z0302 or Z1276 or Z2333 or Z3473

92. Ethanesulfonate transport via diffusion (extracellular to periplasm)
   ethanesulfonate [extracellular] <-> ethanesulfonate [periplasm]
   Genes: Z0302 or Z1276 or Z2333 or Z3473

93. Ethanol transport via diffusion (extracellular to periplasm)
   Ethanol [extracellular] <-> Ethanol [periplasm]
   Genes: Z0302 or Z1276 or Z2333 or Z3473

94. Fructose 6-phosphate transport via diffusion (extracellular to periplasm)
   D-Fructose 6-phosphate [extracellular] <-> D-Fructose 6-phosphate [periplasm]
   Genes: Z0302 or Z1276 or Z2333 or Z3473

95. Formaldehyde transport via diffusion (extracellular to periplasm)
   Formaldehyde [extracellular] <-> Formaldehyde [periplasm]
   Genes: Z0302 or Z1276 or Z2333 or Z3473

96. Iron (II) transport via diffusion (extracellular to periplasm)
   Fe2+ [extracellular] <-> Fe2+ [periplasm]
   Genes: Z0302 or Z1276 or Z2333 or Z3473

97. Iron (III) transport via diffusion (extracellular to periplasm)
   Fe3+ [extracellular] <-> Fe3+ [periplasm]
   Genes: Z0302 or Z1276 or Z2333 or Z3473

98. Formate transport via diffusion (extracellular to periplasm)
   Formate [extracellular] <-> Formate [periplasm]
   Genes: Z0302 or Z1276 or Z2333 or Z3473

99. Fructoselysine transporter via diffusion (extracellular)
   fructoselysine [extracellular] <-> fructoselysine [periplasm]
   Genes: Z0302 or Z1276 or Z2333 or Z3473

100. D-fructuronate transport via diffusion (extracellular)
   D-Fructuronate [extracellular] <-> D-Fructuronate [periplasm]
   Genes: Z0302 or Z1276 or Z2333 or Z3473

101. D-fructose transport via diffusion (extracellular to periplasm)
   D-Fructose [extracellular] <-> D-Fructose [periplasm]
   Genes: Z0302 or Z1276 or Z2333 or Z3473

102. L-fucose transport via diffusion (extracellular to periplasm)
   L-Fucose [extracellular] <-> L-Fucose [periplasm]
   Genes: Z0302 or Z1276 or Z2333 or Z3473

103. Fumarate transport via diffusion (extracellular to periplasm)
   Fumarate [extracellular] <-> Fumarate [periplasm]
   Genes: Z0302 or Z1276 or Z2333 or Z3473

104. Fusidic acid transport via diffusion (extracellular to periplasm)
   fusidic acid [extracellular] <-> fusidic acid [periplasm]
   Genes: Z2333 or Z3473 or Z1276 or Z0302

105. D-glucose 1-phosphate transport via diffusion
   D-Glucose 1-phosphate [extracellular] <-> D-Glucose 1-phosphate [periplasm]
   Genes: Z0302 or Z1276 or Z2333 or Z3473

106. Glycero-3-phosphocholine transport via diffusion (extracellular to periplasm)
   sn-Glycero-3-phosphocholine [extracellular] <-> sn-Glycero-3-phosphocholine [periplasm]
   Genes: Z0302 or Z1276 or Z2333 or Z3473

107. Glycero-3-phosphoethanolamine transport via diffusion (extracellular to periplasm)
   sn-Glycero-3-phosphoethanolamine [extracellular] <-> sn-Glycero-3-phosphoethanolamine [periplasm]
   Genes: Z1276 or Z2333 or Z3473 or Z0302

108. Glycerophoglycerol transport via diffusion (extracellular to periplasm)
   Glycerophosphoglycerol [extracellular] <-> Glycerophosphoglycerol [periplasm]
   Genes: Z0302 or Z1276 or Z2333 or Z3473

109. Glycero-3-phospho-1-inositol transport via diffusion (extracellular to periplasm)
   sn-Glycero-3-phospho-1-inositol [extracellular] <-> sn-Glycero-3-phospho-1-inositol [periplasm]
   Genes: Z0302 or Z1276 or Z2333 or Z3473

110. Glycerophosphserine transport via diffusion (extracellular to periplasm)
   Glycerophosphoserine [extracellular] <-> Glycerophosphoserine [periplasm]
   Genes: Z0302 or Z1276 or Z2333 or Z3473

111. Glucose 6-phosphate transport via diffusion (extracellular to periplasm)
   D-Glucose 6-phosphate [extracellular] <-> D-Glucose 6-phosphate [periplasm]
   Genes: Z0302 or Z1276 or Z2333 or Z3473

112. D-galactose 1-phosphate transport via diffusion (extracellular to periplasm)
   alpha-D-Galactose 1-phosphate [extracellular] <-> alpha-D-Galactose 1-phosphate [periplasm]
   Genes: Z0302 or Z1276 or Z2333 or Z3473

113. Beta D-galactose transport via diffusion (extracellular to periplasm)
   beta D-Galactose [extracellular] <-> beta D-Galactose [periplasm]
   Genes: Z0302 or Z1276 or Z2333 or Z3473

114. L-galactonate transport via diffusion (extracellular to periplasm)
   L-Galactonate [extracellular] <-> L-Galactonate [periplasm]
   Genes: Z3473 or Z2333 or Z1276 or Z0302

115. D-galactonate transport via diffusion (extracellular to periplasm)
   D-Galactonate [extracellular] <-> D-Galactonate [periplasm]
   Genes: Z0302 or Z1276 or Z2333 or Z3473

116. D-galactarte transport via diffusion (extracellular to periplasm)
   D-Galactarate [extracellular] <-> D-Galactarate [periplasm]
   Genes: Z0302 or Z1276 or Z2333 or Z3473

117. Galactitol transport via diffusion (extracellular to periplasm)
   Galactitol [extracellular] <-> Galactitol [periplasm]
   Genes: Z0302 or Z1276 or Z2333 or Z3473

118. D-galacturonate transport via diffusion (extracellular to periplasm)
   D-Galacturonate [extracellular] <-> D-Galacturonate [periplasm]
   Genes: Z0302 or Z1276 or Z2333 or Z3473

119. D-galactose transport via diffusion (extracellular to periplasm)
   D-Galactose [extracellular] <-> D-Galactose [periplasm]
   Genes: Z0302 or Z1276 or Z2333 or Z3473

120. D-glucosamine 6-phosphate transport via diffusion (extracellular to periplasm)
   D-Glucosamine 6-phosphate [extracellular] <-> D-Glucosamine 6-phosphate [periplasm]
   Genes: Z0302 or Z1276 or Z2333 or Z3473

121. D-glucosamine transport via diffusion (extracellular to periplasm)
   D-Glucosamine [extracellular] <-> D-Glucosamine [periplasm]
   Genes: Z0302 or Z1276 or Z2333 or Z3473

122. Gamma-butyrobetaine transport via diffusion (extracellular to periplasm)
   gamma-butyrobetaine [extracellular] <-> gamma-butyrobetaine [periplasm]
   Genes: Z0302 or Z1276 or Z2333 or Z3473

123. GDP transport via diffusion (extracellular to periplasm)
   GDP [extracellular] <-> GDP [periplasm]
   Genes: Z2333 or Z3473 or Z1276 or Z0302

124. D-gluconate transport via diffusion (extracellular to periplasm)
   D-Gluconate [extracellular] <-> D-Gluconate [periplasm]
   Genes: Z0302 or Z1276 or Z2333 or Z3473

125. D-glucarate transport via diffusion (extracellular to periplasm)
   D-Glucarate [extracellular] <-> D-Glucarate [periplasm]
   Genes: Z0302 or Z1276 or Z2333 or Z3473

126. D-glucuronate 1-phosphate transport via diffusion (extracellular to periplasm)
   D-Glucuronate 1-phosphate [extracellular] <-> D-Glucuronate 1-phosphate [periplasm]
   Genes: Z0302 or Z1276 or Z2333 or Z3473

127. D-glucuronat transport via diffusion (extracellular to periplasm)
   D-Glucuronate [extracellular] <-> D-Glucuronate [periplasm]
   Genes: Z0302 or Z1276 or Z2333 or Z3473

128. Glucose transport via diffusion (extracellular to periplasm)
   D-Glucose [extracellular] <-> D-Glucose [periplasm]
   Genes: Z0302 or Z1276 or Z2333 or Z3473

129. L-glutamine transport via diffusion (extracellular to periplasm)
   L-Glutamine [extracellular] <-> L-Glutamine [periplasm]
   Genes: Z0302 or Z1276 or Z2333 or Z3473

130. L-glutamate transport via diffusion (extracellular to periplasm)
   L-Glutamate [extracellular] <-> L-Glutamate [periplasm]
   Genes: Z0302 or Z1276 or Z2333 or Z3473

131. Glyceraldehyde transport via diffusion (extracellular to periplasm)
   D-Glyceraldehyde [extracellular] <-> D-Glyceraldehyde [periplasm]
   Genes: Z0302 or Z1276 or Z2333 or Z3473

132. Glycine betaine transport via diffusion (extracellular to periplasm)
   Glycine betaine [extracellular] <-> Glycine betaine [periplasm]
   Genes: Z0302 or Z1276 or Z2333 or Z3473

133. Glycerol-2-phosphate transport via diffusion (extracellular to periplasm)
   Glycerol 2-phosphate [extracellular] <-> Glycerol 2-phosphate [periplasm]
   Genes: Z3473 or Z0302 or Z1276 or Z2333

Subsystem: Transport, Outer Membrane Porin